Cardiolipin Biosynthesis CL(22:5(4Z,7Z,10Z,13Z,16Z)/20:2(11Z,14Z)/14:0/20:2(11Z,14Z)) (SMP0330334)

Organism: Mus musculus
Category: Metabolite Pathway / Metabolic

Description
Cardiolipin (CL) is an important component of the inner mitochondrial membrane where it constitutes about 20% of the total lipid composition. It is essential for the optimal function of numerous enzymes that are involved in mitochondrial energy metabolism (Wikipedia). Cardiolipin biosynthesis occurs mainly in the mitochondria, but there also exists an alternative synthesis route for CDP-diacylglycerol that takes place in the endoplasmic reticulum. This second route may supplement this pathway. All membrane-localized enzymes are coloured dark green in the image. First, dihydroxyacetone phosphate (or glycerone phosphate) from glycolysis is used by the cytosolic enzyme glycerol-3-phosphate dehydrogenase [NAD(+)] to synthesize sn-glycerol 3-phosphate. Second, the mitochondrial outer membrane enzyme glycerol-3-phosphate acyltransferase esterifies an acyl-group to the sn-1 position of sn-glycerol 3-phosphate to form 1-acyl-sn-glycerol 3-phosphate (lysophosphatidic acid or LPA). Third, the enzyme 1-acyl-sn-glycerol-3-phosphate acyltransferase converts LPA into phosphatidic acid (PA or 1,2-diacyl-sn-glycerol 3-phosphate) by esterifying an acyl-group to the sn-2 position of the glycerol backbone. PA is then transferred to the inner mitochondrial membrane to continue cardiolipin synthesis. Fourth, magnesium-dependent phosphatidate cytidylyltransferase catalyzes the conversion of PA into CDP-diacylglycerol. Fifth, CDP-diacylglycerol--glycerol-3-phosphate 3-phosphatidyltransferase synthesizes phosphatidylglycerophosphate (PGP). Sixth, phosphatidylglycerophosphatase and protein-tyrosine phosphatase dephosphorylates PGP to form phosphatidylglycerol (PG). Last, cardiolipin synthase catalyzes the synthesis of cardiolipin by transferring a phosphatidyl group from a second CDP-diacylglycerol to PG. It requires a divalent metal cation cofactor.

References
PMID 3027100, PMID 3755721, PMID 3015943, PMID 1721057, PMID 16682971, PMID 16141072